TRANSPORT, MITOCHONDRIAL in an organism or community that the file does not name (part 1 of 2)
Subsystem of reduced_model_S3 (LewisLabUCSD/iCHO3K), a genome-scale metabolic model of an organism or community that the file does not name. It holds 323 reactions and 72 genes.

- 11-deoxycorticosterone [cytosol] <-> 11-deoxycorticosterone [mitochondrion]. 11-deoxycorticosterone intracellular transport, no gene assigned.
- d-3-amino-isobutanoate [cytosol] <-> d-3-amino-isobutanoate [mitochondrion]. transport of 3aib D into mitochondria, no gene assigned.
- H+ [cytosol] + 3-methyl-2-oxobutanoate [cytosol] <-> H+ [mitochondrion] + 3-methyl-2-oxobutanoate [mitochondrion]. 3-methyl-2-oxobutanoate mitochondrial transport via proton symport, no gene assigned.
- H+ [cytosol] + (s)-3-methyl-2-oxopentanoate [cytosol] <-> H+ [mitochondrion] + (s)-3-methyl-2-oxopentanoate [mitochondrion]. 3-Methyl-2-oxopentanoate mitochondrial transport via proton symport, no gene assigned.
- H+ [cytosol] + 4-methyl-2-oxopentanoate [cytosol] <-> H+ [mitochondrion] + 4-methyl-2-oxopentanoate [mitochondrion]. 4-methyl-2-oxopentanoate mitochondrial transport via proton symport, no gene assigned.
- 4-methylpentanal [cytosol] <-> 4-methylpentanal [mitochondrion]. 4-methylpentanal transport (mitochondria), no gene assigned.
- H+ [cytosol] + 5,8,11,14,17-eicosapentenoic acid [mitochondrion] -> H+ [mitochondrion] + 5,8,11,14,17-eicosapentenoic acid [cytosol]. Transport of 5, 8, 11, 14, 17-Eicosapentenoic Acid, Mitochondrial, encoded by Ucp1.
- H+ [cytosol] + acetoacetate [cytosol] <-> H+ [mitochondrion] + acetoacetate [mitochondrion]. Acetoacetate mitochondrial transport via H+ symport, encoded by Slc16a1.
- acetaldehyde [mitochondrion] <-> acetaldehyde [cytosol]. acetaldehyde mitochondrial diffusion, no gene assigned.
- H+ [cytosol] + Acetone [cytosol] <-> H+ [mitochondrion] + Acetone [mitochondrion]. acetone mitochondrial transport via proton symport, encoded by Slc16a1.
- o acetylcarnitine c9h17no4 [cytosol] -> o acetylcarnitine c9h17no4 [mitochondrion]. O-acetylcarnintine transport into mitochondria via diffusion, encoded by Slc25a20.
- o acetylcarnitine c9h17no4 [cytosol] + l-carnitine [mitochondrion] <-> o acetylcarnitine c9h17no4 [mitochondrion] + l-carnitine [cytosol]. Mitochondrial Carrier (Mc) Tcdb:2.A.29.8.3, encoded by Slc25a20.
- l-carnitine [cytosol] + Lauroylcarnitine [mitochondrion] <-> l-carnitine [mitochondrion] + Lauroylcarnitine [cytosol]. HMR 2603, encoded by Slc25a20.
- l-carnitine [mitochondrion] -> l-carnitine [cytosol]. L-carnitine transport out of mitochondria via diffusion, encoded by Slc25a20.
- l-carnitine [cytosol] + tridecanoylcarnitine [mitochondrion] <-> l-carnitine [mitochondrion] + tridecanoylcarnitine [cytosol]. HMR_2606, encoded by Slc25a20.
- CoA + Lauroylcarnitine <-> l-carnitine + dodecanoyl-coa (n-c12:0coa) in the mitochondrion. Carnitine O-Acetyltransferase, encoded by Crat or Cpt2.
- CoA + tridecanoylcarnitine <-> l-carnitine + tridecanoyl coenzyme a in the mitochondrion. Carnitine O-Acetyltransferase, encoded by Crat or Cpt2.
- l-carnitine [cytosol] + tetradecanoylcarnitine [mitochondrion] <-> l-carnitine [mitochondrion] + tetradecanoylcarnitine [cytosol]. HMR 2609, encoded by Slc25a20.
- 2 H+ + l-carnitine + 9e-tetradecenoyl coenzyme a <-> CoA + tetradecanoylcarnitine in the mitochondrion. Carnitine O-Acetyltransferase, encoded by Crat or Cpt2.
- l-carnitine [cytosol] + tetradecenoylcarnitine(7) [mitochondrion] <-> l-carnitine [mitochondrion] + tetradecenoylcarnitine(7) [cytosol]. HMR_2616, encoded by Slc25a20.
- l-carnitine + cis-7-tetradecenoyl-CoA <-> CoA + tetradecenoylcarnitine(7) in the mitochondrion. Carnitine O-Acetyltransferase, encoded by Crat or Cpt2.
- l-carnitine [cytosol] + tetradecenoylcarnitine(9) [mitochondrion] <-> l-carnitine [mitochondrion] + tetradecenoylcarnitine(9) [cytosol]. HMR 2621, encoded by Slc25a20.
- l-carnitine + (5Z)-tetradecenoyl-CoA(4-) <-> CoA + tetradecenoylcarnitine(9) in the mitochondrion. Carnitine O-Acetyltransferase, encoded by Crat or Cpt2.
- l-carnitine [cytosol] + pendtadenoyl carnitine [mitochondrion] <-> l-carnitine [mitochondrion] + pendtadenoyl carnitine [cytosol]. HMR 2624, encoded by Slc25a20.
- l-carnitine [cytosol] + trans-hexadec-2-enoyl carnitine [mitochondrion] <-> l-carnitine [mitochondrion] + trans-hexadec-2-enoyl carnitine [cytosol]. HMR 2634, encoded by Slc25a20.
- l-carnitine + 7z-hexadecenoyl coenzyme a <-> CoA + trans-hexadec-2-enoyl carnitine in the mitochondrion. Carnitine O-Acetyltransferase, encoded by Crat or Cpt2.
- l-carnitine [cytosol] + heptadecanoyl carnitine [mitochondrion] <-> l-carnitine [mitochondrion] + heptadecanoyl carnitine [cytosol]. HMR 2644, encoded by Slc25a20.
- l-carnitine [cytosol] + stearoylcarnitine [mitochondrion] <-> l-carnitine [mitochondrion] + stearoylcarnitine [cytosol]. HMR_2655, encoded by Slc25a20.
- l-carnitine + 13z-octadecenoyl coenzyme a <-> CoA + octadecenoyl carnitine in the mitochondrion. Carnitine O-Acetyltransferase, encoded by Crat or Cpt2.
- l-carnitine [mitochondrion] + octadecenoyl carnitine [cytosol] <-> l-carnitine [cytosol] + octadecenoyl carnitine [mitochondrion]. Mitochondrial Carrier (Mc) Tcdb:2.A.29.8.3, encoded by Slc25a20.
- l-carnitine [cytosol] + Vaccenyl carnitine [mitochondrion] <-> l-carnitine [mitochondrion] + Vaccenyl carnitine [cytosol]. HMR 2661, encoded by Slc25a20.
- CoA + Vaccenyl carnitine <-> l-carnitine + cis-vaccenoyl CoA in the mitochondrion. Carnitine O-Acetyltransferase, encoded by Crat or Cpt2.
- l-carnitine [mitochondrion] + elaidic carnitine [cytosol] <-> l-carnitine [cytosol] + elaidic carnitine [mitochondrion]. HMR 2667, encoded by Slc25a20.
- l-carnitine [cytosol] + octadecenoylcarnitine(11) [mitochondrion] <-> l-carnitine [mitochondrion] + octadecenoylcarnitine(11) [cytosol]. HMR 2670, encoded by Slc25a20.
- l-carnitine + 9e-octadecenoic acid <-> CoA + elaidic carnitine in the mitochondrion. Carnitine O-Acetyltransferase, encoded by Crat or Cpt2.
- l-carnitine + (7Z)-octadecenoyl-CoA <-> CoA + octadecenoylcarnitine(11) in the mitochondrion. Carnitine O-Acetyltransferase, encoded by Crat or Cpt2.
- l-carnitine [mitochondrion] + linoelaidyl carnitine [cytosol] <-> l-carnitine [cytosol] + linoelaidyl carnitine [mitochondrion]. HMR 2673, encoded by Slc25a20.
- l-carnitine [cytosol] + nonadecanoylcarnitine [mitochondrion] <-> l-carnitine [mitochondrion] + nonadecanoylcarnitine [cytosol]. HMR 2676, encoded by Slc25a20.
- CoA + nonadecanoylcarnitine <-> l-carnitine + nonadecanoyl coenzyme a in the mitochondrion. Carnitine O-Acetyltransferase, encoded by Crat or Cpt2.
- l-carnitine [cytosol] + arachidyl carnitine [mitochondrion] <-> l-carnitine [mitochondrion] + arachidyl carnitine [cytosol]. HMR 2679, encoded by Slc25a20.
- l-carnitine [cytosol] + eicosenoylcarnitine(7) [mitochondrion] <-> l-carnitine [mitochondrion] + eicosenoylcarnitine(7) [cytosol]. HMR 2682, encoded by Slc25a20.
- l-carnitine + 13z-eicosenoyl coenzyme a <-> CoA + eicosenoylcarnitine(7) in the mitochondrion. Carnitine O-Acetyltransferase, encoded by Crat or Cpt2.
- l-carnitine [cytosol] + eicosenoylcarnitine(9) [mitochondrion] <-> l-carnitine [mitochondrion] + eicosenoylcarnitine(9) [cytosol]. HMR 2685, encoded by Slc25a20.
- l-carnitine + 11z-eicosenoyl coenzyme a <-> CoA + eicosenoylcarnitine(9) in the mitochondrion. Carnitine O-Acetyltransferase, encoded by Crat or Cpt2.
- l-carnitine [cytosol] + eicosenoylcarnitine(11) [mitochondrion] <-> l-carnitine [mitochondrion] + eicosenoylcarnitine(11) [cytosol]. HMR 2688, encoded by Slc25a20.
- l-carnitine + 9z-eicosenoyl coenzyme a <-> CoA + eicosenoylcarnitine(11) in the mitochondrion. Carnitine O-Acetyltransferase, encoded by Crat or Cpt2.
- l-carnitine [mitochondrion] + 8z,11z-eicosadienoylcarnitine [cytosol] <-> l-carnitine [cytosol] + 8z,11z-eicosadienoylcarnitine [mitochondrion]. HMR 2691, encoded by Slc25a20.
- l-carnitine + 8z,11z-eicosadienoyl coenzyme a <-> CoA + 8z,11z-eicosadienoylcarnitine in the mitochondrion. Carnitine O-Acetyltransferase, encoded by Crat or Cpt2.
- l-carnitine [mitochondrion] + 5z,8z,11z-eicosatrienoylcarnitine [cytosol] <-> l-carnitine [cytosol] + 5z,8z,11z-eicosatrienoylcarnitine [mitochondrion]. HMR 2695, encoded by Slc25a20.
- l-carnitine + 5z,8z,11z-eicosatrienoyl coenzyme a <-> CoA + 5z,8z,11z-eicosatrienoylcarnitine in the mitochondrion. Carnitine O-Acetyltransferase, encoded by Crat or Cpt2.
- l-carnitine [cytosol] + heneicosanoylcarnitine [mitochondrion] <-> l-carnitine [mitochondrion] + heneicosanoylcarnitine [cytosol]. HMR 2700, encoded by Slc25a20.
- CoA + heneicosanoylcarnitine <-> l-carnitine + heneicosanoyl coenzyme a in the mitochondrion. Carnitine O-Acetyltransferase, encoded by Crat or Cpt2.
- l-carnitine [cytosol] + docosanoylcarnitine [mitochondrion] <-> l-carnitine [mitochondrion] + docosanoylcarnitine [cytosol]. HMR 2703, encoded by Slc25a20.
- CoA + docosanoylcarnitine <-> l-carnitine + docosanoyl coenzyme a in the mitochondrion. Carnitine O-Acetyltransferase, encoded by Crat or Cpt2.
- l-carnitine [cytosol] + docosenoylcarnitine [mitochondrion] <-> l-carnitine [mitochondrion] + docosenoylcarnitine [cytosol]. HMR 2706, encoded by Slc25a20.
- l-carnitine + Docosenoyl-CoA <-> CoA + docosenoylcarnitine in the mitochondrion. Carnitine O-Acetyltransferase, encoded by Crat or Cpt2.
- l-carnitine [cytosol] + docosenoylcarnitine(11) [mitochondrion] <-> l-carnitine [mitochondrion] + docosenoylcarnitine(11) [cytosol]. HMR 2709, encoded by Slc25a20.
- l-carnitine + 11z-docosenoyl coenzyme a <-> CoA + docosenoylcarnitine(11) in the mitochondrion. Carnitine O-Acetyltransferase, encoded by Crat or Cpt2.
- l-carnitine [cytosol] + octadecatrienoylcarnitine [mitochondrion] <-> l-carnitine [mitochondrion] + octadecatrienoylcarnitine [cytosol]. HMR 2712, encoded by Slc25a20.
- CoA + octadecatrienoylcarnitine <-> l-carnitine + (9Z,12Z,15Z-Octadecatrienoyl) coenzyme A in the mitochondrion. Carnitine O-Acetyltransferase, encoded by Crat or Cpt2.
- l-carnitine [mitochondrion] + stearidonyl carnitine [cytosol] <-> l-carnitine [cytosol] + stearidonyl carnitine [mitochondrion]. HMR 2715, encoded by Slc25a20.
- l-carnitine [mitochondrion] + eicosatetranoyl carnitine [cytosol] <-> l-carnitine [cytosol] + eicosatetranoyl carnitine [mitochondrion]. HMR 2718, encoded by Slc25a20.
- l-carnitine [mitochondrion] + O-timnodonyl-L-carnitine [cytosol] <-> l-carnitine [cytosol] + O-timnodonyl-L-carnitine [mitochondrion]. HMR 2722, encoded by Slc25a20.
- l-carnitine [mitochondrion] + clupanodonyl carnitine [cytosol] <-> l-carnitine [cytosol] + clupanodonyl carnitine [mitochondrion]. HMR 2727, encoded by Slc25a20.
- l-carnitine [cytosol] + cervonyl carnitine [mitochondrion] <-> l-carnitine [mitochondrion] + cervonyl carnitine [cytosol]. HMR 2731, encoded by Slc25a20.
- l-carnitine [mitochondrion] + 11z,14z,17z-eicosatrienoylcarnitine [cytosol] <-> l-carnitine [cytosol] + 11z,14z,17z-eicosatrienoylcarnitine [mitochondrion]. HMR 2734, encoded by Slc25a20.
- l-carnitine + 11z,14z,17z-eicosatrienoyl coenzyme a <-> CoA + 11z,14z,17z-eicosatrienoylcarnitine in the mitochondrion. Carnitine O-Acetyltransferase, encoded by Crat or Cpt2.
- l-carnitine [mitochondrion] + 13z,16z,19z-docosatrienoylcarnitine [cytosol] <-> l-carnitine [cytosol] + 13z,16z,19z-docosatrienoylcarnitine [mitochondrion]. HMR 2737, encoded by Slc25a20.
- l-carnitine + 13z,16z,19z-docosatrienoyl coenzyme a <-> CoA + 13z,16z,19z-docosatrienoylcarnitine in the mitochondrion. Carnitine O-Acetyltransferase, encoded by Crat or Cpt2.
- l-carnitine [mitochondrion] + 10z,13z,16z,19z-docosatetraenoylcarnitine [cytosol] <-> l-carnitine [cytosol] + 10z,13z,16z,19z-docosatetraenoylcarnitine [mitochondrion]. HMR 2740, encoded by Slc25a20.
- l-carnitine + 10z,13z,16z,19z-docosatetraenoyl coenzyme a <-> CoA + 10z,13z,16z,19z-docosatetraenoylcarnitine in the mitochondrion. Carnitine O-Acetyltransferase, encoded by Crat or Cpt2.
- l-carnitine [cytosol] + linoleyl carnitine [mitochondrion] <-> l-carnitine [mitochondrion] + linoleyl carnitine [cytosol]. HMR_2744, encoded by Slc25a20.
- l-carnitine [cytosol] + gamma-linolenyl carnitine [mitochondrion] <-> l-carnitine [mitochondrion] + gamma-linolenyl carnitine [cytosol]. HMR_2748, encoded by Slc25a20.
- l-carnitine [cytosol] + O-dihomo-gamma-linolenyl-L-carnitine [mitochondrion] <-> l-carnitine [mitochondrion] + O-dihomo-gamma-linolenyl-L-carnitine [cytosol]. HMR 2753, encoded by Slc25a20.
- l-carnitine [cytosol] + c20:4 carnitine [mitochondrion] <-> l-carnitine [mitochondrion] + c20:4 carnitine [cytosol]. HMR 2757, encoded by Slc25a20.
- l-carnitine [cytosol] + Docosa-4,7,10,13,16-pentaenoyl carnitine [mitochondrion] <-> l-carnitine [mitochondrion] + Docosa-4,7,10,13,16-pentaenoyl carnitine [cytosol]. HMR 2760, encoded by Slc25a20.
- l-carnitine [mitochondrion] + Docosa-4,7,10,13,16-pentaenoyl carnitine [cytosol] <-> l-carnitine [cytosol] + Docosa-4,7,10,13,16-pentaenoyl carnitine [mitochondrion]. HMR 2764, encoded by Slc25a20.
- l-carnitine [cytosol] + 11z,14z-eicosadienoylcarnitine [mitochondrion] <-> l-carnitine [mitochondrion] + 11z,14z-eicosadienoylcarnitine [cytosol]. HMR 2769, encoded by Slc25a20.
- l-carnitine + (11z,14z)-icosadienoyl coenzyme a <-> CoA + 11z,14z-eicosadienoylcarnitine in the mitochondrion. Carnitine O-Acetyltransferase, encoded by Crat or Cpt2.
- l-carnitine [mitochondrion] + 13z,16z-docosadienoylcarnitine [cytosol] <-> l-carnitine [cytosol] + 13z,16z-docosadienoylcarnitine [mitochondrion]. HMR 2772, encoded by Slc25a20.
- l-carnitine + 13z,16z-docosadienoyl coenzyme a <-> CoA + H+ + 13z,16z-docosadienoylcarnitine in the mitochondrion. Carnitine O-Acetyltransferase, encoded by Crat or Cpt2.
- l-carnitine [mitochondrion] + 10z,13z,16z-docosatrienoylcarnitine [cytosol] <-> l-carnitine [cytosol] + 10z,13z,16z-docosatrienoylcarnitine [mitochondrion]. HMR 2775, encoded by Slc25a20.
- l-carnitine + 10z,13z,16z-docosatrienoyl coenzyme a <-> CoA + 10z,13z,16z-docosatrienoylcarnitine in the mitochondrion. Carnitine O-Acetyltransferase, encoded by Crat or Cpt2.
- l-carnitine [cytosol] + c20:4 carnitine [peroxisome] -> l-carnitine [peroxisome] + c20:4 carnitine [cytosol]. carnitine/acyl carnitine translocase, peroxisome, no gene assigned.
- l-carnitine [mitochondrion] + octanoyl carnitine [cytosol] <-> l-carnitine [cytosol] + octanoyl carnitine [mitochondrion]. Mitochondrial Carrier (Mc) Tcdb:2.A.29.8.3, encoded by Slc25a20.
- l-carnitine [mitochondrion] + L-Palmitoylcarnitine [cytosol] <-> l-carnitine [cytosol] + L-Palmitoylcarnitine [mitochondrion]. Mitochondrial Carrier (Mc) Tcdb:2.A.29.8.3, encoded by Slc25a20.
- l-carnitine [mitochondrion] + propionyl-carnitine [cytosol] <-> l-carnitine [cytosol] + propionyl-carnitine [mitochondrion]. Mitochondrial Carrier (Mc) Tcdb:2.A.29.8.3, encoded by Slc25a20.
- butyryl carnitine [cytosol] + l-carnitine [mitochondrion] <-> l-carnitine [cytosol] + butyryl carnitine [mitochondrion]. Mitochondrial Carrier (Mc) Tcdb:2.A.29.8.3, encoded by Slc25a20.
- H+ [cytosol] + acetate [cytosol] <-> H+ [mitochondrion] + acetate [mitochondrion]. acetate mitochondrial transport via proton symport, encoded by Slc16a1.
- adenosine [cytosol] <-> adenosine [mitochondrion]. adenosine facilated transport in mitochondria, encoded by LOC100754792.
- aldstrn c [cytosol] <-> aldstrn c [mitochondrion]. aldosterone intracellular transport, no gene assigned.
- s-adenosyl-l-methionine [cytosol] + s-adenosyl-l-homocysteine [mitochondrion] <-> s-adenosyl-l-homocysteine [cytosol] + s-adenosyl-l-methionine [mitochondrion]. S-Adenosyl-L-methionine reversible transport, mitochondrial, encoded by Slc25a26.
- l-asparagine [cytosol] -> l-asparagine [mitochondrion]. L-asparagine transport, mitochondrial, no gene assigned.
- H+ [cytosol] + (r)-3-hydroxybutanoate [cytosol] <-> H+ [mitochondrion] + (r)-3-hydroxybutanoate [mitochondrion]. (R)-3-Hydroxybutanoate mitochondrial transport via H+ symport, no gene assigned.
- nicotinamide [mitochondrion] <-> nicotinamide [extracellular space]. BiGGEx08, encoded by Abcc4 or Abcc5.
- H+ [cytosol] + butyrate (n-c4:0) [cytosol] <-> H+ [mitochondrion] + butyrate (n-c4:0) [mitochondrion]. Butyrate mitochondrial transport via proton symport, reversible, encoded by Slc16a1.
- cob ii alamin c62h88con13o14p [cytosol] -> cob ii alamin c62h88con13o14p [mitochondrion]. Cob(II)alamine transport, mitochondrial, encoded by Mmaa.
- H+ [mitochondrion] + choline c5h14no [cytosol] <-> H+ [cytosol] + choline c5h14no [mitochondrion]. choline transport via diffusion (cytosol to mitochondria), encoded by Slc44a1.
- chsterol c [lysosome] <-> chsterol c [mitochondrion]. cholesterol intracellular transport, encoded by Stard3.
- chsterol c [endoplasmic reticulum] <-> chsterol c [mitochondrion]. cholesterol intracellular transport, encoded by Stard3.
- chsterol c [cytosol] <-> chsterol c [mitochondrion]. cholesterol intracellular transport, encoded by Stard3.
- H+ [cytosol] + l-citrulline [mitochondrion] <-> l-citrulline [cytosol] + H+ [mitochondrion]. citrulline mitochondrial transport via proton antiport, encoded by Slc25a15.
- ctp c9h12n3o14p3 [cytosol] <-> ctp c9h12n3o14p3 [mitochondrion]. CTP diffusion in mitochondrion, encoded by Slc25a36.
- hydrogen cyanide [cytosol] <-> hydrogen cyanide [mitochondrion]. Cyanide transport via diffusion (mitochondrial), no gene assigned.
- cytidine [cytosol] <-> cytidine [mitochondrion]. cytidine facilated transport in mitochondria, encoded by LOC100754792.
- Diacylglycerol [cytosol] -> Diacylglycerol [mitochondrion]. diacylglycerol mitochondrion transport, encoded by LOC100765800 or LOC100766093.
- deoxycytidine [cytosol] <-> deoxycytidine [mitochondrion]. deoxycytidine facilated transport in mitochondria, encoded by LOC100754792.
- all trans decaprenyl diphosphate [cytosol] <-> all trans decaprenyl diphosphate [mitochondrion]. lipid, flip-flop intracellular transport, no gene assigned.
- deoxyguanosine [cytosol] <-> deoxyguanosine [mitochondrion]. deoyguanosine transport in mitochondria, no gene assigned.
- H+ [cytosol] + (r)-lactate [cytosol] <-> H+ [mitochondrion] + (r)-lactate [mitochondrion]. D-lactate transport, mitochondrial, encoded by Slc16a1.
- adp c10h12n5o10p2 [mitochondrion] + datp c10h12n5o12p3 [cytosol] -> adp c10h12n5o10p2 [cytosol] + datp c10h12n5o12p3 [mitochondrion]. dATP transport via ADP antiport, encoded by Slc25a19.
- atp c10h12n5o13p3 [mitochondrion] + datp c10h12n5o12p3 [cytosol] -> atp c10h12n5o13p3 [cytosol] + datp c10h12n5o12p3 [mitochondrion]. dATP transport via ATP antiport, encoded by Slc25a19.
- adp c10h12n5o10p2 [mitochondrion] + dutp c9h11n2o14p3 [cytosol] -> adp c10h12n5o10p2 [cytosol] + dutp c9h11n2o14p3 [mitochondrion]. dUTP transport via ADP antiport, encoded by Slc25a19.
- atp c10h12n5o13p3 [mitochondrion] + dutp c9h11n2o14p3 [cytosol] -> atp c10h12n5o13p3 [cytosol] + dutp c9h11n2o14p3 [mitochondrion]. dUTP transport via ATP antiport, encoded by Slc25a19.
- atp c10h12n5o13p3 [mitochondrion] + dttp c10h13n2o14p3 [cytosol] -> atp c10h12n5o13p3 [cytosol] + dttp c10h13n2o14p3 [mitochondrion]. dTTP transport via ATP antiport, encoded by Slc25a19.
- adp c10h12n5o10p2 [mitochondrion] + dttp c10h13n2o14p3 [cytosol] -> adp c10h12n5o10p2 [cytosol] + dttp c10h13n2o14p3 [mitochondrion]. dTTP transport via ADP antiport, encoded by Slc25a19.
- adp c10h12n5o10p2 [mitochondrion] + dctp c9h12n3o13p3 [cytosol] -> adp c10h12n5o10p2 [cytosol] + dctp c9h12n3o13p3 [mitochondrion]. dCTP transport via ADP antiport, encoded by Slc25a19.
- atp c10h12n5o13p3 [mitochondrion] + dctp c9h12n3o13p3 [cytosol] -> atp c10h12n5o13p3 [cytosol] + dctp c9h12n3o13p3 [mitochondrion]. dCTP transport via ATP antiport, encoded by Slc25a19.
- atp c10h12n5o13p3 [mitochondrion] + dgtp c10h12n5o13p3 [cytosol] -> atp c10h12n5o13p3 [cytosol] + dgtp c10h12n5o13p3 [mitochondrion]. dGTP transport via ATP antiport, encoded by Slc25a19.
- adp c10h12n5o10p2 [mitochondrion] + dgtp c10h12n5o13p3 [cytosol] -> adp c10h12n5o10p2 [cytosol] + dgtp c10h12n5o13p3 [mitochondrion]. dGTP transport via ADP antiport, encoded by Slc25a19.
- H+ [cytosol] + iron (fe2+) [cytosol] -> H+ [mitochondrion] + iron (fe2+) [mitochondrion]. iron (II) transport, encoded by Slc25a37 or Slc25a28.
- formate [mitochondrion] <-> formate [cytosol]. formate mitochondrial transport, no gene assigned.
- fumarate [cytosol] + sulfite [mitochondrion] <-> sulfite [cytosol] + fumarate [mitochondrion]. Fumarate:sulfite antiport, mitochondrial, encoded by Slc25a10.
- fumarate [cytosol] + sulfate [mitochondrion] <-> sulfate [cytosol] + fumarate [mitochondrion]. Fumarate:sulfate antiport, mitochondrial, encoded by Slc25a10.
- fumarate [cytosol] + phosphate [mitochondrion] <-> phosphate [cytosol] + fumarate [mitochondrion]. fumarate transport, mitochondrial, encoded by Slc25a10.
- fumarate [cytosol] + thiosulfate [mitochondrion] <-> fumarate [mitochondrion] + thiosulfate [cytosol]. Fumarate:thiosulfate antiport, mitochondrial, encoded by Slc25a10.
- fumarate [cytosol] + succinate [mitochondrion] <-> succinate [cytosol] + fumarate [mitochondrion]. Dicarboxylate/tricarboxylate carrier (fum:succ), mitochondrial, encoded by Slc25a10.
- fumarate [cytosol] + (s)-malate(2-) [mitochondrion] <-> (s)-malate(2-) [cytosol] + fumarate [mitochondrion]. Dicarboxylate/tricarboxylate carrier (fum:mal-L), mitochondrial, encoded by Slc25a10.
- 2-oxoglutarate [mitochondrion] + (s)-malate(2-) [cytosol] <-> 2-oxoglutarate [cytosol] + (s)-malate(2-) [mitochondrion]. alpha-ketoglutarate/malate transporter, encoded by Slc25a11 or Slc25a10.
- 2-oxoglutarate [cytosol] + cis-aconitate [mitochondrion] <-> 2-oxoglutarate [mitochondrion] + cis-aconitate [cytosol]. Mitochondrial Carrier (MC) TCDB:2.A.29.7.2, encoded by Slc25a1.
- cis-aconitate [cytosol] + citrate [mitochondrion] <-> citrate [cytosol] + cis-aconitate [mitochondrion]. Mitochondrial Carrier (MC) TCDB:2.A.29.7.2, encoded by Slc25a1.
- cis-aconitate [cytosol] + isocitrate [mitochondrion] <-> cis-aconitate [mitochondrion] + isocitrate [cytosol]. Mitochondrial Carrier (MC) TCDB:2.A.29.7.2, encoded by Slc25a1.
- cis-aconitate [mitochondrion] + (s)-malate(2-) [cytosol] <-> cis-aconitate [cytosol] + (s)-malate(2-) [mitochondrion]. Mitochondrial Carrier (MC) TCDB:2.A.29.7.2, encoded by Slc25a1.
- cis-aconitate [mitochondrion] + oxalate [cytosol] <-> cis-aconitate [cytosol] + oxalate [mitochondrion]. Mitochondrial Carrier (MC) TCDB:2.A.29.7.2, encoded by Slc25a1.
- cis-aconitate [mitochondrion] + phosphoenolpyruvate [cytosol] <-> cis-aconitate [cytosol] + phosphoenolpyruvate [mitochondrion]. Mitochondrial Carrier (MC) TCDB:2.A.29.7.2, encoded by Slc25a1.
- succinate [cytosol] + cis-aconitate [mitochondrion] <-> succinate [mitochondrion] + cis-aconitate [cytosol]. Mitochondrial Carrier (MC) TCDB:2.A.29.7.2, encoded by Slc25a1.
- succinate [cytosol] + phosphate [mitochondrion] <-> phosphate [cytosol] + succinate [mitochondrion]. succinate transport, mitochondrial, encoded by Slc25a10.
- 2-oxoglutarate [cytosol] + succinate [mitochondrion] <-> 2-oxoglutarate [mitochondrion] + succinate [cytosol]. Dicarboxylate/tricarboxylate carrier (akg:succ), mitochondrial, encoded by Slc25a10.
- 2-oxoglutarate [mitochondrion] + glutarate [cytosol] <-> 2-oxoglutarate [cytosol] + glutarate [mitochondrion]. Transport of Glutarate, Mitochondrial, encoded by Slc22a8.
- 2-oxoglutarate [cytosol] + citrate [mitochondrion] <-> 2-oxoglutarate [mitochondrion] + citrate [cytosol]. Mitochondrial Carrier (MC) TCDB:2.A.29.7.2, encoded by Slc25a1.
- 2-oxoglutarate [cytosol] + cis-aconitate(3-); (1z)-prop-1-ene-1,2,3-tricarboxylat [mitochondrion] <-> 2-oxoglutarate [mitochondrion] + cis-aconitate(3-); (1z)-prop-1-ene-1,2,3-tricarboxylat [cytosol]. Mitochondrial Carrier (MC) TCDB:2.A.29.7.2, encoded by Slc25a1.
- citrate [mitochondrion] + cis-aconitate(3-); (1z)-prop-1-ene-1,2,3-tricarboxylat [cytosol] <-> citrate [cytosol] + cis-aconitate(3-); (1z)-prop-1-ene-1,2,3-tricarboxylat [mitochondrion]. Mitochondrial Carrier (MC) TCDB:2.A.29.7.2, encoded by Slc25a1.
- succinate [cytosol] + cis-aconitate(3-); (1z)-prop-1-ene-1,2,3-tricarboxylat [mitochondrion] <-> succinate [mitochondrion] + cis-aconitate(3-); (1z)-prop-1-ene-1,2,3-tricarboxylat [cytosol]. Mitochondrial Carrier (MC) TCDB:2.A.29.7.2, encoded by Slc25a1.
- (s)-malate(2-) [cytosol] + cis-aconitate(3-); (1z)-prop-1-ene-1,2,3-tricarboxylat [mitochondrion] <-> (s)-malate(2-) [mitochondrion] + cis-aconitate(3-); (1z)-prop-1-ene-1,2,3-tricarboxylat [cytosol]. Mitochondrial Carrier (MC) TCDB:2.A.29.7.2, encoded by Slc25a1.
- oxalate [cytosol] + cis-aconitate(3-); (1z)-prop-1-ene-1,2,3-tricarboxylat [mitochondrion] <-> oxalate [mitochondrion] + cis-aconitate(3-); (1z)-prop-1-ene-1,2,3-tricarboxylat [cytosol]. Mitochondrial Carrier (MC) TCDB:2.A.29.7.2, encoded by Slc25a1.
- H+ [cytosol] + 2-oxoglutarate [mitochondrion] + cis-aconitate(3-); (1z)-prop-1-ene-1,2,3-tricarboxylat [cytosol] -> H+ [mitochondrion] + 2-oxoglutarate [cytosol] + cis-aconitate(3-); (1z)-prop-1-ene-1,2,3-tricarboxylat [mitochondrion]. Mitochondrial Carrier (MC) TCDB:2.A.29.7.2, encoded by Slc25a1.
- phosphoenolpyruvate [cytosol] + cis-aconitate(3-); (1z)-prop-1-ene-1,2,3-tricarboxylat [mitochondrion] <-> phosphoenolpyruvate [mitochondrion] + cis-aconitate(3-); (1z)-prop-1-ene-1,2,3-tricarboxylat [cytosol]. Mitochondrial Carrier (MC) TCDB:2.A.29.7.2, encoded by Slc25a1.
- H+ [cytosol] + succinate [mitochondrion] + cis-aconitate(3-); (1z)-prop-1-ene-1,2,3-tricarboxylat [cytosol] -> H+ [mitochondrion] + succinate [cytosol] + cis-aconitate(3-); (1z)-prop-1-ene-1,2,3-tricarboxylat [mitochondrion]. Mitochondrial Carrier (MC) TCDB:2.A.29.7.2, encoded by Slc25a1.
- succinate [cytosol] + sulfate [mitochondrion] <-> succinate [mitochondrion] + sulfate [cytosol]. Mitochondrial Carrier (MC) TCDB:2.A.29.2.2, encoded by Slc25a10.
- sulfate [mitochondrion] + (s)-malate(2-) [cytosol] <-> sulfate [cytosol] + (s)-malate(2-) [mitochondrion]. Malate:sulfate antiport, mitochondrial, encoded by Slc25a10.
- citrate [cytosol] + (s)-malate(2-) [mitochondrion] <-> citrate [mitochondrion] + (s)-malate(2-) [cytosol]. citrate transport, mitochondrial, encoded by Slc25a1.
- citrate [cytosol] + phosphoenolpyruvate [mitochondrion] <-> citrate [mitochondrion] + phosphoenolpyruvate [cytosol]. citrate transport, mitochondrial, encoded by Slc25a1.
- succinate [mitochondrion] + citrate [cytosol] <-> succinate [cytosol] + citrate [mitochondrion]. Citrate/succinate carrier, mitochondrial, encoded by Slc25a1.
- citrate [cytosol] + isocitrate [mitochondrion] <-> citrate [mitochondrion] + isocitrate [cytosol]. Isocitrate/citrate carrier, mitochondrial, encoded by Slc25a1.
- citrate [mitochondrion] + oxalate [cytosol] <-> citrate [cytosol] + oxalate [mitochondrion]. Mitochondrial Carrier (MC) TCDB:2.A.29.7.2, encoded by Slc25a1.
- H+ [cytosol] + citrate [cytosol] + (s)-malate(2-) [mitochondrion] -> H+ [mitochondrion] + citrate [mitochondrion] + (s)-malate(2-) [cytosol]. HMR 4964, encoded by Slc25a1.
- sulfite [mitochondrion] + (s)-malate(2-) [cytosol] <-> sulfite [cytosol] + (s)-malate(2-) [mitochondrion]. Malate:sulfite antiport, mitochondrial, encoded by Slc25a10.
- phosphate [mitochondrion] + (s)-malate(2-) [cytosol] <-> phosphate [cytosol] + (s)-malate(2-) [mitochondrion]. malate transport, mitochondrial, encoded by Slc25a10.
- thiosulfate [mitochondrion] + (s)-malate(2-) [cytosol] <-> (s)-malate(2-) [mitochondrion] + thiosulfate [cytosol]. Malate:thiosulfate antiport, mitochondrial, encoded by Slc25a10.
- isocitrate [mitochondrion] + (s)-malate(2-) [cytosol] <-> isocitrate [cytosol] + (s)-malate(2-) [mitochondrion]. Isocitrate/malate carrier, mitochondrial, encoded by Slc25a1.
- succinate [cytosol] + isocitrate [mitochondrion] <-> succinate [mitochondrion] + isocitrate [cytosol]. Mitochondrial Carrier (MC) TCDB:2.A.29.7.2, encoded by Slc25a1.
- isocitrate [mitochondrion] + oxalate [cytosol] <-> isocitrate [cytosol] + oxalate [mitochondrion]. Mitochondrial Carrier (MC) TCDB:2.A.29.7.2, encoded by Slc25a1.